One subsystem of blankName (QuantitativeBiology/ai-hackathon-humangem), a genome-scale metabolic model of Homo sapiens: 441 reactions and 70 genes (part 2 of 3).

154. Fatty Acid Beta Oxidation (C16:4->C16:5), Mitochondrial
   FAD + 4,7,10,13-Hexadecatetraenoyl Coenzyme A → FADH2 + 2,4,7,10,13-Hexadecapentaenoyl Coenzyme A  (mitochondria)
   Genes: ACADVL
   Evidence: PMID 17374501

155. Fatty Acid Beta Oxidation (C16:5->C16:4), Mitochondrial
   H+ + NADPH + 2,4,7,10,13-Hexadecapentaenoyl Coenzyme A → NADP+ + 3,7,10,13-Hexadecatetraenoyl Coenzyme A  (mitochondria)
   Genes: DECR1
   Evidence: PMID 7818482

156. Isomerization (C16:4), Mitochondrial
   3,7,10,13-Hexadecatetraenoyl Coenzyme A → 2,7,10,13-Hexadecatetraenoyl Coenzyme A  (mitochondria)
   Genes: ECI1
   Evidence: PMID 15351645

157. Fatty Acid Beta Oxidation (C16:4->C14:3), Mitochondrial
   CoA + H2O + NAD+ + 2,7,10,13-Hexadecatetraenoyl Coenzyme A → acetyl-CoA + H+ + NADH + 5,8,11-Tetradecatrienoyl Coenzyme A  (mitochondria)
   Genes: HADHA and HADHB
   Evidence: PMID 20195903, 20490924, 17143551

158. Beta Oxidation of Long Chain Fatty Acid, EC 4.2.1.74
   (7Z,10Z,13Z,16Z)-docosatetraenoyl-CoA + CoA + FAD + H2O + NAD+ → acetyl-CoA + arachidonyl-CoA + FADH2 + H+ + NADH  (mitochondria)
   Genes: ACADM or ACADS
   MetaNetX MNXR99349

159. Beta Oxidation of Long Chain Fatty Acid, EC 1.3.99.3
   arachidonyl-CoA + 9 CoA + 5 FAD + 9 H2O + 9 NAD+ → 10 acetyl-CoA + 5 FADH2 + 9 H+ + 9 NADH  (mitochondria)
   Genes: ACADM or ACADS
   Evidence: PMID 2565344, 3035565
   MetaNetX MNXR99340

160. Acyl Coenzyme A Oxidase, EC 1.3.3.6
   arachidonyl-CoA + O2 → 2-trans-cis,cis,cis,cis-4,8,11,14-eicosapentaenoyl-CoA + H2O2  (mitochondria)
   Genes: ACOX1
   Evidence: PMID 10407780, 7775433

161. Beta Oxidation of Long Chain Fatty Acid, EC 4.2.1.74
   (4Z,7Z,10Z,13Z,16Z,19Z)-docosahexaenoyl-CoA + CoA + H2O + NAD+ → (5Z,8Z,11Z,14Z,17Z)-eicosapentaenoyl-CoA + acetyl-CoA + H+ + NADH  (mitochondria)
   Genes: (ACADL and ECI1 and ECH1 and DECR1 and HADHA and HADHB) or (ACADL and ECI2 and ECH1 and DECR1 and HADHA and HADHB) or (ACAD9 and ECI1 and ECH1 and DECR1 and HADHA and HADHB) or (ACAD9 and ECI2 and ECH1 and DECR1 and HADHA and HADHB)
   Evidence: PMID 2565344, 3035565
   MetaNetX MNXR99356

162. Beta Oxidation of Fatty Acid, EC 4.2.1.74
   (5Z,8Z,11Z,14Z,17Z)-eicosapentaenoyl-CoA + CoA + H2O + NAD+ → (6Z,9Z,12Z,15Z)-octadecatetraenoyl-CoA + acetyl-CoA + H+ + NADH  (mitochondria)
   Genes: ACADM or ACADS
   MetaNetX MNXR99344

163. Beta Oxidation of Long Chain Fatty Acid, EC 4.2.1.74
   (15Z)-tetracosenoyl-CoA + 3 CoA + 3 FAD + 3 H2O + 3 NAD+ → 3 acetyl-CoA + 3 FADH2 + 3 H+ + 3 NADH + oleoyl-CoA  (peroxisome)
   Genes: (ACAA1 and HSD17B4 and ACOX1) or (ACAA1 and EHHADH and ACOX1)
   MetaNetX MNXR99361

164. Beta Oxidation of Long Chain Fatty Acid, EC 4.2.1.74
   (9Z,12Z,15Z,18Z)-tetracosatetraenoyl-CoA + CoA + FAD + H2O + NAD+ → acetyl-CoA + FADH2 + H+ + NADH + (7Z,10Z,13Z,16Z)-docosatetraenoyl-CoA  (peroxisome)
   Genes: (ACAA1 and HSD17B4 and ACOX1) or (ACAA1 and EHHADH and ACOX1)
   MetaNetX MNXR99363

165. Beta Oxidation of Long Chain Fatty Acid, EC 4.2.1.74
   (9Z,12Z,15Z,18Z,21Z)-tetracosapentaenoyl-CoA + CoA + FAD + H2O + NAD+ → acetyl-CoA + FADH2 + H+ + NADH + (7Z,10Z,13Z,16Z,19Z)-docosapentaenoyl-CoA  (peroxisome)
   Genes: (ACAA1 and HSD17B4 and ACOX1) or (ACAA1 and EHHADH and ACOX1)
   MetaNetX MNXR99364

166. Beta Oxidation of Long Chain Fatty Acid, EC 4.2.1.74
   (6Z,9Z,12Z,15Z,18Z)-tetracosapentaenoyl-CoA + CoA + FAD + H2O + NAD+ → (4Z,7Z,10Z,13Z,16Z)-docosapentaenoyl-CoA + acetyl-CoA + FADH2 + H+ + NADH  (peroxisome)
   Genes: (ACAA1 and HSD17B4 and ACOX1) or (ACAA1 and EHHADH and ACOX1)
   MetaNetX MNXR99365

167. Beta Oxidation of Long Chain Fatty Acid, EC 4.2.1.74
   (4Z,7Z,10Z,13Z,16Z)-docosapentaenoyl-CoA + CoA + FAD + H2O + NAD+ → acetyl-CoA + FADH2 + H+ + NADH + (5Z,8Z,11Z,14Z,17Z)-eicosapentaenoyl-CoA  (peroxisome)
   Genes: (ACAA1 and HSD17B4 and ACOX1) or (ACAA1 and EHHADH and ACOX1)
   MetaNetX MNXR99352

168. Beta Oxidation of Long Chain Fatty Acid, EC 4.2.1.74
   CoA + H2O + NAD+ + (5Z,8Z,11Z,14Z,17Z)-eicosapentaenoyl-CoA → acetyl-CoA + H+ + NADH + (6Z,9Z,12Z,15Z)-octadecatetraenoyl-CoA  (peroxisome)
   Genes: (ACAA1 and EHHADH and ACOX1) or (ACAA1 and HSD17B4 and ACOX1)
   MetaNetX MNXR99344

169. Beta Oxidation of Long Chain Fatty Acid, EC 4.2.1.74
   5 CoA + FAD + 5 H2O + 5 NAD+ + (6Z,9Z,12Z,15Z)-octadecatetraenoyl-CoA → 5 acetyl-CoA + FADH2 + 5 H+ + 5 NADH + octanoyl-CoA  (peroxisome)
   Genes: (ACAA1 and HSD17B4 and ACOX1) or (ACAA1 and EHHADH and ACOX1)
   MetaNetX MNXR99331

170. Fatty Acid Beta Oxidation (C18:4->C16:4), Peroxisomal
   CoA + FAD + H2O + NAD+ + (6Z,9Z,12Z,15Z)-octadecatetraenoyl-CoA → acetyl-CoA + FADH2 + H+ + NADH + 4,7,10,13-Hexadecatetraenoyl Coenzyme A  (peroxisome)
   Genes: ACAA1 and EHHADH and HSD17B4 and ACOX1
   Evidence: PMID 20558530

171. Fatty Acid Beta Oxidation (C16:4->C16:5), Peroxisomal
   FAD + 4,7,10,13-Hexadecatetraenoyl Coenzyme A → FADH2 + 2,4,7,10,13-Hexadecapentaenoyl Coenzyme A  (peroxisome)
   Genes: ACOX1
   Evidence: PMID 18536048, 17458872

172. Fatty Acid Beta Oxidation (C16:5->C16:4), Peroxisomal
   H+ + NADPH + 2,4,7,10,13-Hexadecapentaenoyl Coenzyme A → NADP+ + 3,7,10,13-Hexadecatetraenoyl Coenzyme A  (peroxisome)
   Genes: DECR2
   Evidence: PMID 11514237

173. Isomerization (C16:4), Peroxisomal
   3,7,10,13-Hexadecatetraenoyl Coenzyme A → 2,7,10,13-Hexadecatetraenoyl Coenzyme A  (peroxisome)
   Genes: EHHADH or ECI2
   Evidence: PMID 1495956, 2303409, 10419495, 3582650

174. Fatty Acid Beta Oxidation (C16:4->C14:3), Peroxisomal
   CoA + H2O + NAD+ + 2,7,10,13-Hexadecatetraenoyl Coenzyme A → acetyl-CoA + H+ + NADH + 5,8,11-Tetradecatrienoyl Coenzyme A  (peroxisome)
   Genes: ACAA1 and EHHADH and HSD17B4
   Evidence: PMID 7876265, 20558530

175. Fatty Acid Beta Oxidation (C14:3->C12:3), Peroxisomal
   CoA + FAD + H2O + NAD+ + 5,8,11-Tetradecatrienoyl Coenzyme A → acetyl-CoA + FADH2 + H+ + NADH + 3,6,9-Dodecatrienoyl Coenzyme A  (peroxisome)
   Genes: ACAA1 and EHHADH and HSD17B4 and ACOX1
   Evidence: PMID 20558530

176. Isomerization (C12:3), Peroxisomal
   3,6,9-Dodecatrienoyl Coenzyme A → 2,6,9-Dodecatrienoyl Coenzyme A  (peroxisome)
   Genes: EHHADH or ECI2
   Evidence: PMID 1495956, 2303409, 10419495, 3582650

177. Fatty Acid Beta Oxidation (C12:3->C10:2), Peroxisomal
   CoA + H2O + NAD+ + 2,6,9-Dodecatrienoyl Coenzyme A → acetyl-CoA + H+ + NADH + 4,7-Decadienoyl Coenzyme A  (peroxisome)
   Genes: ACAA1 and EHHADH and HSD17B4
   Evidence: PMID 20558530, 20064629

178. Fatty Acid Beta Oxidation (C10:2->C10:3), Peroxisomal
   FAD + 4,7-Decadienoyl Coenzyme A → FADH2 + 2,4,7-Decatrienoyl Coenzyme A  (peroxisome)
   Genes: ACOX1
   Evidence: PMID 18536048, 17458872

179. Fatty Acid Beta Oxidation (C10:3->C10:2), Peroxisomal
   H+ + NADPH + 2,4,7-Decatrienoyl Coenzyme A → NADP+ + 3,7-Decadienoyl Coenzyme A  (peroxisome)
   Genes: DECR2
   Evidence: PMID 11514237

180. Isomerization (C10:2), Peroxisomal
   3,7-Decadienoyl Coenzyme A → 2,7-Decadienoyl Coenzyme A  (peroxisome)
   Genes: EHHADH or ECI2
   Evidence: PMID 1495956, 2303409, 10419495, 3582650

181. Fatty Acid Beta Oxidation (C10:2->C8:1), Peroxisomal
   CoA + H2O + NAD+ + 2,7-Decadienoyl Coenzyme A → acetyl-CoA + H+ + NADH + 5-Octenoyl Coenzyme A  (peroxisome)
   Genes: ACAA1 and EHHADH and HSD17B4
   Evidence: PMID 20558530

182. Fatty Acid Beta Oxidation (C8:1->C6:1), Peroxisomal
   CoA + FAD + H2O + NAD+ + 5-Octenoyl Coenzyme A → acetyl-CoA + FADH2 + H+ + NADH + 3-Hexenoyl Coenzyme A  (peroxisome)
   Genes: ACAA1 and EHHADH and HSD17B4 and ACOX1
   Evidence: PMID 20558530

183. Isomerization (C6:1), Peroxisomal
   3-Hexenoyl Coenzyme A → (2E)-hexenoyl-CoA  (peroxisome)
   Genes: EHHADH or ECI2
   Evidence: PMID 1495956, 2303409, 10419495, 3582650

184. Fatty Acid Beta Oxidation (C6:1->C4:0), Peroxisomal
   (2E)-hexenoyl-CoA + CoA + H2O + NAD+ → acetyl-CoA + butyryl-CoA + H+ + NADH  (peroxisome)
   Genes: ACAA1 and EHHADH and HSD17B4
   Evidence: PMID 20064629

185. Fatty Acid Beta Oxidation (C22:5->C22:6), Peroxisomal
   (4Z,7Z,10Z,13Z,16Z)-docosapentaenoyl-CoA + FAD → FADH2 + 2,4,7,10,13,16-Docosahexenoyl Coenzyme A  (peroxisome)
   Genes: ACOX1
   Evidence: PMID 18536048, 17458872

186. Fatty Acid Beta Oxidation (C22:6->C22:5), Peroxisomal
   H+ + NADPH + 2,4,7,10,13,16-Docosahexenoyl Coenzyme A → NADP+ + 3,7,10,13,16-Docosapentenoyl Coenzyme A  (peroxisome)
   Genes: DECR2
   Evidence: PMID 11514237

187. Isomerization (C22:5), Peroxisomal
   3,7,10,13,16-Docosapentenoyl Coenzyme A → 2,7,10,13,16-Docosapentenoyl Coenzyme A  (peroxisome)
   Genes: EHHADH or ECI2
   Evidence: PMID 1495956, 2303409, 10419495, 3582650

188. Fatty Acid Beta Oxidation (C22:5->C20:4), Peroxisomal
   CoA + H2O + NAD+ + 2,7,10,13,16-Docosapentenoyl Coenzyme A → acetyl-CoA + H+ + NADH + 5,8,11,14-Eicosatetraenoyl Coenzyme A  (peroxisome)
   Genes: ACAA1 and EHHADH and HSD17B4
   Evidence: PMID 20064629

189. Fatty Acid Beta Oxidation (C20:4->C20:5), Peroxisomal
   FAD + 5,8,11,14-Eicosatetraenoyl Coenzyme A → FADH2 + 2,5,8,11,14-Eicosapentaenoyl Coenzyme A  (peroxisome)
   Genes: ACOX1
   Evidence: PMID 18536048, 17458872

190. Fatty Acid Beta Oxidation (C20:5->C18:4), Peroxisomal
   CoA + H2O + NAD+ + 2,5,8,11,14-Eicosapentaenoyl Coenzyme A → acetyl-CoA + H+ + NADH + 3,6,9,12-Octadecatetraenoyl Coenzyme A  (peroxisome)
   Genes: ACAA1 and EHHADH and HSD17B4
   Evidence: PMID 20064629

191. Isomerization (C18:4), Peroxisomal
   3,6,9,12-Octadecatetraenoyl Coenzyme A → 2,6,9,12-Octadecatetraenoyl Coenzyme A  (peroxisome)
   Genes: EHHADH or ECI2
   Evidence: PMID 1495956, 2303409, 10419495, 3582650

192. Fatty Acid Beta Oxidation (C18:4->C16:3), Peroxisomal
   CoA + H2O + NAD+ + 2,6,9,12-Octadecatetraenoyl Coenzyme A → acetyl-CoA + H+ + NADH + 4,7,10-Hexadecatrienoyl Coenzyme A  (peroxisome)
   Genes: ACAA1 and EHHADH and HSD17B4
   Evidence: PMID 20064629

193. Fatty Acid Beta Oxidation (C16:3->C16:4), Peroxisomal
   FAD + 4,7,10-Hexadecatrienoyl Coenzyme A → FADH2 + 2,4,7,10-Hexadecatetraenoyl Coenzyme A  (peroxisome)
   Genes: ACOX1
   Evidence: PMID 18536048, 17458872

194. Fatty Acid Beta Oxidation (C16:4->C16:3), Peroxisomal
   H+ + NADPH + 2,4,7,10-Hexadecatetraenoyl Coenzyme A → NADP+ + 3,7,10-Hexadecatrienoyl Coenzyme A  (peroxisome)
   Genes: DECR2
   Evidence: PMID 11514237

195. Isomerization (C16:3), Peroxisomal
   3,7,10-Hexadecatrienoyl Coenzyme A → 2,7,10-Hexadecatrienoyl Coenzyme A  (peroxisome)
   Genes: EHHADH or ECI2
   Evidence: PMID 1495956, 2303409, 10419495, 3582650

196. Fatty Acid Beta Oxidation (C16:3->C14:2), Peroxisomal
   CoA + H2O + NAD+ + 2,7,10-Hexadecatrienoyl Coenzyme A → acetyl-CoA + H+ + NADH + 5,8-Tetradecadienoyl Coenzyme A  (peroxisome)
   Genes: ACAA1 and EHHADH and HSD17B4
   Evidence: PMID 20558530

197. Fatty Acid Beta Oxidation (C14:2->C12:2), Peroxisomal
   CoA + FAD + H2O + NAD+ + 5,8-Tetradecadienoyl Coenzyme A → acetyl-CoA + FADH2 + H+ + NADH + 3,6-Dodecadienoyl Coenzyme A  (peroxisome)
   Genes: ACAA1 and EHHADH and HSD17B4 and ACOX1
   Evidence: PMID 20558530

198. Isomerization (C12:2), Peroxisomal
   3,6-Dodecadienoyl Coenzyme A → 2,6-Dodecadienoyl Coenzyme A  (peroxisome)
   Genes: EHHADH or ECI2
   Evidence: PMID 1495956, 2303409, 10419495, 3582650

199. Fatty Acid Beta Oxidation (C12:2->C10:1), Peroxisomal
   CoA + H2O + NAD+ + 2,6-Dodecadienoyl Coenzyme A → 4-cis-decenoyl-CoA + acetyl-CoA + H+ + NADH  (peroxisome)
   Genes: ACAA1 and EHHADH and HSD17B4
   Evidence: PMID 20558530

200. MAR02818, EC 1.3.99.13
   4-cis-decenoyl-CoA + FAD → 2-trans-4-cis-decadienoyl-CoA + FADH2  (peroxisome)
   Genes: ACOX3 or ACOX1
   Evidence: PMID 10407780, 11356167, 8973539, 18536048, 17458872

201. Fatty Acid Beta Oxidation (C10:2->C10:1), Peroxisomal
   2-trans-4-cis-decadienoyl-CoA + H+ + NADPH → NADP+ + trans-3-decenoyl-CoA  (peroxisome)
   Genes: DECR2
   Evidence: PMID 11514237

202. Beta Oxidation of Long Chain Fatty Acid, EC 4.2.1.74
   (6Z,9Z,12Z,15Z,18Z,21Z)-tetracosahexaenoyl-CoA + CoA + FAD + H2O + NAD+ → (4Z,7Z,10Z,13Z,16Z,19Z)-docosahexaenoyl-CoA + acetyl-CoA + FADH2 + H+ + NADH  (peroxisome)
   Genes: (ACAA1 and HSD17B4 and ACOX1) or (ACAA1 and EHHADH and ACOX1)
   MetaNetX MNXR99366

203. Beta Oxidation of Long Chain Fatty Acid, EC 4.2.1.74
   (4Z,7Z,10Z,13Z,16Z,19Z)-docosahexaenoyl-CoA + CoA + H2O + NAD+ → acetyl-CoA + H+ + NADH + (5Z,8Z,11Z,14Z,17Z)-eicosapentaenoyl-CoA  (peroxisome)
   Genes: (ACAA1 and HSD17B4 and ACOX1) or (ACAA1 and EHHADH and ACOX1)
   MetaNetX MNXR99356

204. Beta Oxidation of Long Chain Fatty Acid, EC 4.2.1.74
   CoA + FAD + H2O + hexacosanoyl-CoA + NAD+ → acetyl-CoA + FADH2 + H+ + NADH + tetracosanoyl-CoA  (peroxisome)
   Genes: (ACAA1 and HSD17B4 and ACOX1) or (ACAA1 and EHHADH and ACOX1)
   MetaNetX MNXR99367

205. Beta Oxidation of Long Chain Fatty Acid, EC 4.2.1.74
   2 CoA + 2 FAD + 2 H2O + 2 NAD+ + tetracosanoyl-CoA → 2 acetyl-CoA + eicosanoyl-CoA + 2 FADH2 + 2 H+ + 2 NADH  (peroxisome)
   Genes: (ACAA1 and HSD17B4 and ACOX1) or (ACAA1 and EHHADH and ACOX1)
   MetaNetX MNXR99359

206. Beta Oxidation of Long Chain Fatty Acid, EC 4.2.1.74
   CoA + eicosanoyl-CoA + FAD + H2O + NAD+ → acetyl-CoA + FADH2 + H+ + NADH + stearoyl-CoA  (peroxisome)
   Genes: (ACAA1 and HSD17B4 and ACOX1) or (ACAA1 and EHHADH and ACOX1)
   MetaNetX MNXR99337

207. Beta Oxidation of Long Chain Fatty Acid, EC 2.3.1.16
   CoA + FAD + H2O + NAD+ + stearoyl-CoA → acetyl-CoA + FADH2 + H+ + NADH + palmitoyl-CoA  (peroxisome)
   Genes: (ACAA1 and HSD17B4 and ACOX1) or (ACAA1 and EHHADH and ACOX1)
   MetaNetX MNXR99314

208. Beta Oxidation of Long Chain Fatty Acid, EC 4.2.1.74
   4 CoA + 4 FAD + 4 H2O + 4 NAD+ + palmitoyl-CoA → 4 acetyl-CoA + 4 FADH2 + 4 H+ + 4 NADH + octanoyl-CoA  (peroxisome)
   Genes: (ACAA1 and HSD17B4 and ACOX1) or (ACAA1 and EHHADH and ACOX1)
   MetaNetX MNXR99298

209. Palmitoyl Coenzyme A:L-Carnitine O-Palmitoyltransferase, EC 2.3.1.21
   L-carnitine + palmitoyl-CoA ⇌ CoA + L-palmitoylcarnitine  (peroxisome)
   Genes: CPT1A and CPT2
   Evidence: PMID 1735445, 1988962, 2355017, 6361812, 7892212
   MetaNetX MNXR96384

210. Fatty Acid Beta Oxidation (C16->C14), Peroxisomal
   CoA + FAD + H2O + NAD+ + palmitoyl-CoA → acetyl-CoA + FADH2 + H+ + myristoyl-CoA + NADH  (peroxisome)
   Genes: ACAA1 and EHHADH and HSD17B4 and ACOX1
   Evidence: PMID 11411544, 7876265
   MetaNetX MNXR99296

211. Fatty Acid Beta Oxidation (C14->C12), Peroxisomal
   CoA + FAD + H2O + myristoyl-CoA + NAD+ → acetyl-CoA + FADH2 + H+ + lauroyl-CoA + NADH  (peroxisome)
   Genes: ACAA1 and EHHADH and HSD17B4 and ACOX1
   Evidence: PMID 11411544
   MetaNetX MNXR99283

212. Fatty Acid Beta Oxidation (C12->C10), Peroxisomal
   CoA + FAD + H2O + lauroyl-CoA + NAD+ → acetyl-CoA + decanoyl-CoA + FADH2 + H+ + NADH  (peroxisome)
   Genes: ACAA1 and EHHADH and HSD17B4 and ACOX1
   Evidence: PMID 11411544
   MetaNetX MNXR99274

213. Fatty Acid Beta Oxidation (C10->C8), Peroxisomal
   CoA + decanoyl-CoA + FAD + H2O + NAD+ → acetyl-CoA + FADH2 + H+ + NADH + octanoyl-CoA  (peroxisome)
   Genes: ACAA1 and EHHADH and HSD17B4 and ACOX1
   Evidence: PMID 11411544
   MetaNetX MNXR99263

214. Fatty Acid Beta Oxidation (C24->C22), Peroxisomal
   CoA + FAD + H2O + NAD+ + tetracosanoyl-CoA → acetyl-CoA + docosanoyl-CoA + FADH2 + H+ + NADH  (peroxisome)
   Genes: ACAA1 and EHHADH and HSD17B4 and ACOX1
   Evidence: PMID 2117919

215. Fatty Acid Beta Oxidation (C22->C20), Peroxisomal
   CoA + docosanoyl-CoA + FAD + H2O + NAD+ → acetyl-CoA + eicosanoyl-CoA + FADH2 + H+ + NADH  (peroxisome)
   Genes: ACAA1 and EHHADH and HSD17B4 and ACOX1
   Evidence: PMID 11124748

216. Transport into the Mitochondria (Carnitine)
   hexacosanoylcarnitine [cytosol] ⇌ hexacosanoylcarnitine [mitochondria]
   Genes: SLC25A20
   MetaNetX MNXR100617

217. Heptadecanoate Transport into the Mitochondria, EC 1.1.1.88
   heptadecanoylcarnitine [cytosol] ⇌ heptadecanoylcarnitine [mitochondria]
   Genes: SLC25A20
   Evidence: PMID 14598172
   MetaNetX MNXR100687

218. Lecithin-Cholesterol Acyltransferase, EC 2.3.1.43
   cholesterol + PC-LD pool → cholesterol-ester pool + 2-lysolecithin pool  (extracellular)
   Genes: LCAT
   Evidence: PMID 11435418, 11966470
   MetaNetX MNXR101020

219. Transport into the Mitochondria (Carnitine)
   tetracosanoylcarnitine [cytosol] ⇌ tetracosanoylcarnitine [mitochondria]
   Genes: SLC25A20
   MetaNetX MNXR101064

220. Transport into the Mitochondria (Carnitine), EC 4.4.1.5
   (6Z,9Z)-octadecadienoylcarnitine [cytosol] ⇌ (6Z,9Z)-octadecadienoylcarnitine [mitochondria]
   Genes: SLC25A20
   MetaNetX MNXR101102

221. Transport into the Mitochondria (Carnitine)
   linoleic-carnitine [cytosol] ⇌ linoleic-carnitine [mitochondria]
   Genes: SLC25A20
   MetaNetX MNXR101106

222. Transport into the Mitochondria (Carnitine)
   gamma-linolenoylcarnitine [cytosol] ⇌ gamma-linolenoylcarnitine [mitochondria]
   Genes: SLC25A20
   MetaNetX MNXR101113

223. Malonyl Coenzyme A-Acp Transacylase, Mitochondrial, EC 2.3.1.39
   malonyl-CoA + [ACP] ⇌ CoA + malonyl-[ACP]  (mitochondria)
   Genes: MCAT
   Evidence: PMID 12882974
   MetaNetX MNXR101421

224. Transport into the Mitochondria (Carnitine), EC 1.14.13.39
   (15Z)-tetracosenoylcarnitine [cytosol] ⇌ (15Z)-tetracosenoylcarnitine [mitochondria]
   Genes: SLC25A20
   MetaNetX MNXR102023

225. Transport into the Cytosol from Peroxisome (Carnitine)
   O-propanoylcarnitine [peroxisome] → O-propanoylcarnitine [cytosol]
   Evidence: PMID 7654220
   MetaNetX MNXR102418

226. Transport into the Mitochondria from Cytosol (Carnitine)
   O-propanoylcarnitine [cytosol] ⇌ O-propanoylcarnitine [mitochondria]
   Genes: SLC25A20
   Evidence: PMID 7654220
   MetaNetX MNXR102418

227. Pentadecanoate Transport into the Mitochondria, EC 4.2.1.17
   pentadecanoylcarnitine [cytosol] ⇌ pentadecanoylcarnitine [mitochondria]
   Genes: SLC25A20
   Evidence: PMID 14598172
   MetaNetX MNXR103324

228. Peroxisomal Acyl Coenzyme A Thioesterase
   H2O + (3R)-phytanoyl-CoA → CoA + H+ + (3R)-phytanic acid  (peroxisome)
   Genes: ACOT2
   Evidence: PMID 10944470
   MetaNetX MNXR103328

229. Transport into the Mitochondria (Carnitine), EC 2.4.99.7
   (6Z,9Z,12Z,15Z)-octadecatetraenoylcarnitine [cytosol] ⇌ (6Z,9Z,12Z,15Z)-octadecatetraenoylcarnitine [mitochondria]
   Genes: SLC25A20
   MetaNetX MNXR104603

230. Transport into the Mitochondria (Carnitine)
   (9Z,12Z,15Z,18Z,21Z)-tetracosapentaenoylcarnitine [cytosol] ⇌ (9Z,12Z,15Z,18Z,21Z)-tetracosapentaenoylcarnitine [mitochondria]
   Genes: SLC25A20
   MetaNetX MNXR104786

231. Transport into the Mitochondria (Carnitine), EC 3.6.1.15
   (6Z,9Z,12Z,15Z,18Z)-tetracosapentaenoylcarnitine [cytosol] ⇌ (6Z,9Z,12Z,15Z,18Z)-tetracosapentaenoylcarnitine [mitochondria]
   Genes: SLC25A20
   MetaNetX MNXR104790

232. Transport into the Mitochondria (Carnitine)
   (9Z,12Z,15Z,18Z)-tetracosatetraenoylcarnitine [cytosol] ⇌ (9Z,12Z,15Z,18Z)-tetracosatetraenoylcarnitine [mitochondria]
   Genes: SLC25A20
   MetaNetX MNXR104794

233. Transport into the Mitochondria (Carnitine), EC 1.11.1.7
   (5Z,8Z,11Z,14Z,17Z)-eicosapentaenoylcarnitine [cytosol] ⇌ (5Z,8Z,11Z,14Z,17Z)-eicosapentaenoylcarnitine [mitochondria]
   Genes: SLC25A20
   MetaNetX MNXR104904

234. Transport into the Mitochondria (Carnitine), EC 2.7.1.28
   tetradecenoylcarnitine(5) [cytosol] ⇌ tetradecenoylcarnitine(5) [mitochondria]
   Genes: SLC25A20
   MetaNetX MNXR104751

235. Long-Chain-Fatty-Acid---Coa Ligase, EC 6.2.1.3
   ATP + CoA + palmitolate → AMP + PPi + (2E)-hexadecenoyl-CoA  (endoplasmic reticulum)
   Genes: ACSL4 or ACSL3 or ACSBG2 or SLC27A2 or ACSL1 or ACSL6 or ACSL5
   Evidence: PMID 8584017
   MetaNetX MNXR105452

236. Long-Chain-Fatty-Acid---Coa Ligase, EC 6.2.1.3
   ATP + CoA + 8 H+ + stearidonic acid → AMP + PPi + stearoyl-CoA  (endoplasmic reticulum)
   Genes: ACSL4 or ACSL3 or ACSBG2 or SLC27A2 or ACSL1 or ACSL6 or ACSL5
   Evidence: PMID 8584017

237. Long-Chain-Fatty-Acid---Coa Ligase, EC 6.2.1.3
   ATP + CoA + linolenate → AMP + gamma-linolenoyl-CoA + PPi  (endoplasmic reticulum)
   Genes: ACSL4 or ACSL3 or ACSBG2 or SLC27A2 or ACSL1 or ACSL6 or ACSL5
   Evidence: PMID 8584017
   MetaNetX MNXR105453

238. MAR03393, EC 3.3.2.9
   gamma-linolenoyl-CoA + H+ + malonyl-CoA → CO2 + CoA + 3-oxo-dihomo-gamma-linolenoyl-CoA  (endoplasmic reticulum)
   Genes: ELOVL5 or ELOVL1 or ELOVL6 or ELOVL2
   Evidence: PMID 10970790

239. Long-Chain-Acyl Coenzyme A Dehydrogenase, EC 2.3.1.86
   3-oxooleoyl-CoA + CoA → acetyl-CoA + palmitoleoyl-CoA  (mitochondria)
   Genes: HADHB or ACAA2

240. 3-Hydroxyacyl Coenzyme A Dehydrogenase, EC 1.1.1.35
   NAD+ + (3S)-3-hydroxylinoleoyl-CoA ⇌ H+ + NADH + 3-oxolinoleoyl-CoA  (cytosol)
   Evidence: PMID 7846063
   MetaNetX MNXR103448

241. Long-Chain-Fatty-Acid- Coenzyme A Ligase, EC 6.2.1.3
   ATP + CoA + linoleate → AMP + linoleoyl-CoA + PPi  (mitochondria)
   Genes: ACSL4 or ACSL3 or ACSL1 or ACSL6 or ACSL5
   Evidence: PMID 10479480, 10675551, 11707336, 9784915

242. Beta Oxidation of Fatty Acid, EC 4.2.1.74
   5 CoA + 3 FAD + 5 H2O + linoleoyl-CoA + 5 NAD+ → 5 acetyl-CoA + 3 FADH2 + 5 H+ + 5 NADH + octanoyl-CoA  (mitochondria)
   Genes: ACADM or ACADS
   MetaNetX MNXR99321

243. Fatty Acid Beta Oxidation (C18:2->C18:2Oh), Mitochondrial
   FAD + H2O + linoleoyl-CoA → FADH2 + 3-Hydroxyoctadecadienoyl Coenzyme A  (mitochondria)
   Genes: ACADVL and HADHA
   Evidence: PMID 9510849

244. Transport of 3-Hydroxyoctadecadienoyl Coenzyme A from Mitochondria into Cytosol
   3-Hydroxyoctadecadienoyl Coenzyme A [mitochondria] ⇌ 3-Hydroxyoctadecadienoyl Coenzyme A [cytosol]
   Genes: DBI
   Evidence: PMID 20511713, 11859412, 16908521, 8001684

245. Long-Chain-Fatty-Acid- Coenzyme A Ligase, EC 6.2.1.3
   ATP + CoA + linoleate → AMP + linoleoyl-CoA + PPi  (peroxisome)
   Genes: ACSL4 or ACSL3 or SLC27A2 or ACSL1 or ACSL6 or ACSL5
   Evidence: PMID 10479480, 10675551, 11707336, 9784915

246. Palmitoyl Coenzyme A:L-Carnitine O-Palmitoyltransferase, EC 2.3.1.21
   L-carnitine + linoleoyl-CoA → CoA + linoleic-carnitine  (peroxisome)
   Genes: CPT1A and CPT2
   Evidence: PMID 1735445, 1988962, 2355017, 6361812, 7892212
   MetaNetX MNXR101105

247. 3-Hydroxyacyl Coenzyme A Dehydrogenase, EC 1.1.1.35
   NAD+ + (3S)-3-hydroxy-cis,cis-palmito-7,10-dienoyl-CoA ⇌ H+ + NADH + 3-oxo-cis,cis-7,10-hexadecadienoyl-CoA  (cytosol)
   Evidence: PMID 10407780, 7775433
   MetaNetX MNXR103515

248. 3-Hydroxyacyl Coenzyme A Dehydrogenase, EC 1.1.1.35
   NAD+ + 3(S)-hydroxy-(5Z,8Z)-tetradecadienoyl-CoA ⇌ H+ + NADH + 3-oxo-cis,cis-5,8-tetradecadienoyl-CoA  (cytosol)
   Evidence: PMID 11451959
   MetaNetX MNXR103516

249. 3-Hydroxyacyl Coenzyme A Dehydrogenase, EC 1.1.1.35
   NAD+ + (3S)-3-hydroxydodec-cis-6-enoyl-CoA ⇌ H+ + NADH + 3-oxolaur-6-cis-enoyl-CoA  (cytosol)
   Evidence: PMID 11451959
   MetaNetX MNXR103517

250. 3-Hydroxyacyl Coenzyme A Dehydrogenase, EC 1.1.1.35
   NAD+ + (S)-3-hydroxypalmitoleoyl-CoA ⇌ H+ + NADH + 3-oxopalmitoleoyl-CoA  (cytosol)
   Evidence: PMID 11427448, 7923814, 8319713, 9920399
   MetaNetX MNXR103757

251. 3-Hydroxyacyl Coenzyme A Dehydrogenase, EC 1.1.1.35
   NAD+ + cis-(3S)-hydroxytetradec-7-enoyl-CoA ⇌ H+ + NADH + 3-oxomyrist-7-enoyl-CoA  (cytosol)
   Evidence: PMID 11427448, 7923814, 8319713, 9920399
   MetaNetX MNXR103758

252. 3-Hydroxyacyl Coenzyme A Dehydrogenase, EC 1.1.1.35
   NAD+ + 3(S)-3-Hydroxydodecen-(5Z)-Oyl Coenzyme A ⇌ H+ + NADH + 3-Oxolaur-Cis-5-Enoyl Coenzyme A  (cytosol)
   Evidence: PMID 11427448
   MetaNetX MNXR103759

253. Long-Chain-Fatty-Acid- Coenzyme A Ligase, EC 6.2.1.3
   ATP + CoA + palmitolate → AMP + palmitoleoyl-CoA + PPi  (mitochondria)
   Genes: ACSL4 or ACSL3 or ACSL1 or ACSL6 or ACSL5
   Evidence: PMID 10479480, 9784915

254. Long-Chain-Fatty-Acid- Coenzyme A Ligase, EC 6.2.1.3
   ATP + CoA + palmitolate → AMP + palmitoleoyl-CoA + PPi  (peroxisome)
   Genes: ACSL4 or ACSL3 or SLC27A2 or ACSL1 or ACSL6 or ACSL5
   Evidence: PMID 10479480, 9784915

255. MAR03291, EC 1.3.99.3
   FADH2 + Trans,Cis-Dodeca-2,5-Dienoyl Coenzyme A ⇌ (5Z)-dodecenoyl-CoA + FAD  (mitochondria)
   Genes: ACADL or ACADM or ACOX1 or ACADSB
   Evidence: PMID 1047780, 11135616, 8973539

256. MAR03295, EC 1.3.99.3
   FADH2 + Trans,Cis-Dodeca-2,5-Dienoyl Coenzyme A ⇌ (5Z)-dodecenoyl-CoA + FAD  (peroxisome)
   Genes: ACOX3 or ACOX1
   Evidence: PMID 1047780, 11135616, 8973539

257. Enoyl Coenzyme A Hydratase, EC 4.2.1.17
   H2O + Trans,Cis-Dodeca-2,5-Dienoyl Coenzyme A ⇌ 3(S)-3-Hydroxydodecen-(5Z)-Oyl Coenzyme A  (mitochondria)
   Genes: HADHA or ECHS1 or HADHB
   Evidence: PMID 10407780, 7923814, 9568246, 9920399

258. 3-Hydroxyacyl Coenzyme A Dehydrogenase, EC 1.1.1.35
   NAD+ + 3(S)-3-Hydroxydodecen-(5Z)-Oyl Coenzyme A ⇌ H+ + NADH + 3-Oxolaur-Cis-5-Enoyl Coenzyme A  (mitochondria)
   Genes: HADHA or HSD17B10
   Evidence: PMID 11427448

259. Enoyl Coenzyme A Hydratase, EC 4.2.1.17
   H2O + Trans,Cis-Dodeca-2,5-Dienoyl Coenzyme A ⇌ 3(S)-3-Hydroxydodecen-(5Z)-Oyl Coenzyme A  (peroxisome)
   Genes: EHHADH
   Evidence: PMID 10407780, 7923814, 9568246, 9920399

260. 3-Hydroxyacyl Coenzyme A Dehydrogenase, EC 1.1.1.35
   NAD+ + 3(S)-3-Hydroxydodecen-(5Z)-Oyl Coenzyme A ⇌ H+ + NADH + 3-Oxolaur-Cis-5-Enoyl Coenzyme A  (peroxisome)
   Genes: EHHADH or HSD17B4
   Evidence: PMID 11427448

261. Acyl Coenzyme A Oxidase, EC 1.3.3.6
   cis,cis-myristo-5,8-dienoyl-CoA + O2 → H2O2 + trans-2-cis,cis-5,8-tetradecatrienoyl-CoA  (mitochondria)
   Genes: ACOX1
   Evidence: PMID 10407780, 7775433

262. Dodecenoyl Coenzyme A Isomerase, EC 5.3.3.8
   trans-2-cis,cis-5,8-tetradecatrienoyl-CoA ⇌ (3E,5Z,8Z)-Tetradecatrienoyl Coenzyme A  (mitochondria)
   Genes: ECI1 or ECI2
   Evidence: PMID 10407780, 7775433

263. MAR03376, EC 2.3.1.16
   (3E,5Z,8Z)-Tetradecatrienoyl Coenzyme A ⇌ Trans-2-Cis,Cis-4,8-Tetradecatrienoyl Coenzyme A  (mitochondria)
   Genes: ECH1
   Evidence: PMID 10407780, 7775433

264. 2,4-Dienoyl Coenzyme A Reductase (NADPH), EC 1.3.1.34
   H+ + NADPH + Trans-2-Cis,Cis-4,8-Tetradecatrienoyl Coenzyme A ⇌ NADP+ + Trans-3-Cis-8-Tetradecadienoyl Coenzyme A  (mitochondria)
   Genes: DECR1
   Evidence: PMID 10407780, 7775433

265. Dodecenoyl Coenzyme A Isomerase, EC 5.3.3.8
   Trans-2-Cis-8-Tetradecadienoyl Coenzyme A ⇌ Trans-3-Cis-8-Tetradecadienoyl Coenzyme A  (mitochondria)
   Genes: ECI1 or ECI2
   Evidence: PMID 10407780, 7775433

266. Enoyl Coenzyme A Hydratase, EC 4.2.1.17
   H2O + Trans-2-Cis-8-Tetradecadienoyl Coenzyme A ⇌ (3S)-3-Hydroxy-Cis-8-Tetradecenoyl Coenzyme A  (mitochondria)
   Genes: HADHA or ECHS1 or HADHB
   Evidence: PMID 10407780, 7775433

267. 3-Hydroxyacyl Coenzyme A Dehydrogenase, EC 1.1.1.35
   NAD+ + (3S)-3-Hydroxy-Cis-8-Tetradecenoyl Coenzyme A ⇌ H+ + NADH + 3-Oxo-Cis-8-Tetradecenoyl Coenzyme A  (mitochondria)
   Genes: HADHA or HSD17B10
   Evidence: PMID 10407780, 7775433

268. Phytanate- Coenzyme A Ligase, EC 6.2.1.24
   ATP + CoA + (3S)-phytanic acid → AMP + PPi + 3(S)-Phytanoyl Coenzyme A  (cytosol)
   Evidence: PMID 11356164
   MetaNetX MNXR103785

269. Phytanate- Coenzyme A Ligase, EC 6.2.1.24
   ATP + CoA + (3S)-phytanic acid → AMP + PPi + 3(S)-Phytanoyl Coenzyme A  (peroxisome)
   Genes: SLC27A2
   Evidence: PMID 11356164

270. Phytanoyl Coenzyme A Dioxygenase, EC 1.14.11.18
   AKG + O2 + 3(S)-Phytanoyl Coenzyme A → CO2 + succinate + 3(S)-2-Hydroxyphytanoyl Coenzyme A  (peroxisome)
   Genes: PHYH
   Evidence: PMID 8954107

271. MAR03385, EC 1.2.1.3
   3(S)-2-Hydroxyphytanoyl Coenzyme A ⇌ 2(S)-pristanal + formyl-CoA  (peroxisome)
   Genes: HACL1
   Evidence: PMID 10468558

272. Long-Chain-Aldehyde Dehydrogenase, EC 1.2.1.48
   2(S)-pristanal + H2O + NAD+ ⇌ 2 H+ + NADH + (2S)-pristanic acid  (peroxisome)
   Genes: ALDH3A2
   Evidence: PMID 11356164, 9662422
   MetaNetX MNXR95747

273. Long-Chain-Fatty-Acid- Coenzyme A Ligase, EC 6.2.1.3
   ATP + CoA + (2S)-pristanic acid → (2S)-pristanoyl-CoA + AMP + PPi  (peroxisome)
   Genes: ACSL4 or ACSBG1 or ACOT2 or ACSL3 or ACSBG2 or SLC27A2 or ACSL1 or ACSL6 or ACOT4 or ACSL5
   Evidence: PMID 11060359, 11356164

274. Fatty Acid Activation (C15), Peroxisomal
   ATP + CoA + (2S)-pristanic acid → AMP + PPi + Pristanoyl Coenzyme A  (peroxisome)
   Genes: SLC27A2
   Evidence: PMID 11591435, 10198260
   MetaNetX MNXR99180

275. Peroxisomal Lumped Long Chain Fatty Acid Oxidation, EC 3.1.4.17
   3 CoA + 2 FAD + 3 H2O + 3 NAD+ + Pristanoyl Coenzyme A → acetyl-CoA + 2 FADH2 + 5 H+ + 3 NADH + 2 propanoyl-CoA + 4,8-Dimethylnonanoyl Coenzyme A  (peroxisome)
   Genes: ACAA1 and ACOX3 and EHHADH and HSD17B4
   Evidence: PMID 11591435, 12814641, 15599942, 1679347, 7487879, 8188243
   MetaNetX MNXR102497

276. Carnitine Dimethyl Nonanoyl Transferase, Revsible, Peroxisomal, EC 2.3.1.7
   L-carnitine + 4,8-Dimethylnonanoyl Coenzyme A ⇌ CoA + 4,8-dimethylnonanoylcarnitine  (peroxisome)
   Genes: CROT or CRAT
   Evidence: PMID 15464416, 7829107
   MetaNetX MNXR96377

277. Peroxisomal Acyl Coenzyme A Thioesterase
   H2O + Pristanoyl Coenzyme A → CoA + H+ + (2S)-pristanic acid  (peroxisome)
   Genes: ACOT2
   Evidence: PMID 10944470
   MetaNetX MNXR103327

278. Fatty Acid Beta Oxidation (C15Br->C13Br), Peroxisomal
   CoA + FAD + H2O + NAD+ + Pristanoyl Coenzyme A → 4,8,12-trimethyltridecanoyl-CoA + FADH2 + H+ + NADH + propanoyl-CoA  (peroxisome)
   Genes: ACAA1 and ACOX3 and EHHADH and HSD17B4
   Evidence: PMID 11591435

279. Fatty Acid Beta Oxidation (C13Br->C11Br), Peroxisomal
   4,8,12-trimethyltridecanoyl-CoA + CoA + FAD + H2O + NAD+ → acetyl-CoA + FADH2 + H+ + NADH + 2,6,10-Trimethyl Undecanoyl Coenzyme A  (peroxisome)
   Genes: ACAA1 and ACOX3 and EHHADH and HSD17B4
   Evidence: PMID 11591435

280. Fatty Acid Beta Oxidation (C11Br->C9Br), Peroxisomal
   CoA + FAD + H2O + NAD+ + 2,6,10-Trimethyl Undecanoyl Coenzyme A → FADH2 + H+ + NADH + propanoyl-CoA + 4,8-Dimethylnonanoyl Coenzyme A  (peroxisome)
   Genes: ACAA1 and ACOX3 and EHHADH and HSD17B4
   Evidence: PMID 11591435

281. MAR03390, EC 1.14.13.30
   (2R)-pristanic acid + ATP + CoA → AMP + PPi + (2R)-pristanoyl-CoA  (cytosol)
   Evidence: PMID 11356164
   MetaNetX MNXR103786

282. MAR03394, EC 3.3.2.9
   H+ + NADPH + trans-2-cis,cis,cis-8,11,14-eicosatetraenoyl-CoA ⇌ dihomo-gamma-linolenoyl-CoA + NADP+  (endoplasmic reticulum)
   Genes: ELOVL1
   Evidence: PMID 10970790
   MetaNetX MNXR103789

283. MAR03494
   dihomo-gamma-linolenoyl-CoA + H+ + malonyl-CoA → CO2 + CoA + 3-oxo-docosa-cis,cis,cis-10,13,16-trienoyl-CoA  (endoplasmic reticulum)
   Genes: ELOVL5 or ELOVL1 or ELOVL6 or ELOVL2
   Evidence: PMID 10970790

284. MAR03495, EC 6.2.1.3
   H+ + NADPH + 3-oxo-docosa-cis,cis,cis-10,13,16-trienoyl-CoA ⇌ NADP+ + 3(S)-hydroxy-10,13,16-all-cis-docosatrienoyl-CoA  (endoplasmic reticulum)
   Genes: ELOVL1
   Evidence: PMID 10970790

285. MAR03496, EC 1.3.1.70
   3(S)-hydroxy-10,13,16-all-cis-docosatrienoyl-CoA ⇌ H2O + trans,cis,cis,cis-2,10,13,16-docosatetraenoyl-CoA  (endoplasmic reticulum)
   Genes: ELOVL1
   Evidence: PMID 10970790

286. MAR03497, EC 2.3.1.16
   H+ + NADPH + trans,cis,cis,cis-2,10,13,16-docosatetraenoyl-CoA ⇌ 10,13,16-docosatrienoyl-CoA + NADP+  (endoplasmic reticulum)
   Genes: ELOVL1
   Evidence: PMID 10970790

287. MAR03399, EC 3.3.2.9
   (6Z,9Z,12Z,15Z)-octadecatetraenoyl-CoA + H+ + malonyl-CoA → CO2 + CoA + 3-keto-eicosa-8,11,14,17-all-cis-tetraenoyl-CoA  (endoplasmic reticulum)
   Genes: ELOVL5 or ELOVL1 or ELOVL6 or ELOVL2
   Evidence: PMID 10970790

288. MAR03401, EC 3.1.3.59
   H+ + NADPH + 3-keto-eicosa-8,11,14,17-all-cis-tetraenoyl-CoA ⇌ NADP+ + 3(S)-hydroxy-all-cis-8,11,14,17-eicosatetraenoyl-CoA  (endoplasmic reticulum)
   Genes: ELOVL1
   Evidence: PMID 10970790

289. MAR03402
   3(S)-hydroxy-all-cis-8,11,14,17-eicosatetraenoyl-CoA ⇌ H2O + eicosa-(2E,8Z,11Z,14Z,17Z)-pentaenoyl-CoA  (endoplasmic reticulum)
   Genes: ELOVL1
   Evidence: PMID 10970790

290. MAR03395
   H+ + NADPH + eicosa-(2E,8Z,11Z,14Z,17Z)-pentaenoyl-CoA ⇌ (8Z,11Z,14Z,17Z)-eicosatetraenoyl-CoA + NADP+  (endoplasmic reticulum)
   Genes: ELOVL1
   Evidence: PMID 10970790

291. MAR03500
   (8Z,11Z,14Z,17Z)-eicosatetraenoyl-CoA + H+ + malonyl-CoA → CO2 + CoA + 3-oxo-docosa-10,13,16,19-all-cis-tetraenoyl-CoA  (endoplasmic reticulum)
   Genes: ELOVL5 or ELOVL1 or ELOVL6 or ELOVL2
   Evidence: PMID 10970790

292. MAR03502, EC 6.2.1.3
   H+ + NADPH + 3-oxo-docosa-10,13,16,19-all-cis-tetraenoyl-CoA ⇌ NADP+ + 3(S)-hydroxy-docosa-10,13,16,19-all-cis-tetraenoyl-CoA  (endoplasmic reticulum)
   Genes: ELOVL1
   Evidence: PMID 10970790

293. MAR03504
   3(S)-hydroxy-docosa-10,13,16,19-all-cis-tetraenoyl-CoA ⇌ H2O + trans,cis,cis,cis,cis-2,10,13,16,19-docosapentaenoyl-CoA  (endoplasmic reticulum)
   Genes: ELOVL1
   Evidence: PMID 10970790

294. MAR03499, EC 1.1.1.35
   H+ + NADPH + trans,cis,cis,cis,cis-2,10,13,16,19-docosapentaenoyl-CoA ⇌ 10,13,16,19-docosatetraenoyl-CoA + NADP+  (endoplasmic reticulum)
   Genes: ELOVL1
   Evidence: PMID 10970790

295. MAR03516
   10,13,16,19-docosatetraenoyl-CoA + H+ + malonyl-CoA → CO2 + CoA + 3-oxo-tetracosa-12,15,18,21-all-cis-tetraenoyl-CoA  (endoplasmic reticulum)
   Genes: ELOVL5 or ELOVL1 or ELOVL6 or ELOVL2
   Evidence: PMID 10970790

Subsystem: Fatty acid oxidation